AGORA2 Campylobacter coli 1961: Glutamate metabolism
Organism: Campylobacter coli 1961
9 reactions and 12 genes.

reaction | equation | compartment | EC | gene rule | PMID
D-Glutamate hydro-lyase (cyclizing) | D-Glutamate <-> 5-Oxo-D-proline + H2O | cytosol | - | CCO67_RS05855 | -
glutamate racemase | D-Glutamate <-> L-glutamate | cytosol | 5.1.1.3 | 887298.3.1054.peg | -
ATP:L-glutamate 1-phosphotransferase | ATP + L-glutamate + H+ <-> ADP + L-Glutamyl 1-phosphate | cytosol | - | CCO67_RS04015 or WP_002800023.1 | -
Glutamine Synthetase | ATP + L-glutamate + Ammonium -> ADP + L-glutamine + H+ + phosphate | cytosol | 6.3.1.2 | 887298.3.94_18.peg | -
L-Glutamate:NADP+ oxidoreductase (transaminating) | 2 L-glutamate + NADP+ <-> 2-Oxoglutarate + L-glutamine + H+ + NADPH | cytosol | 1.4.1.13 | CCO67_RS01155 and CCO67_RS01150 | -
glutamate synthase (NADH2) | 2-Oxoglutarate + L-glutamine + H+ + NADH -> 2 L-glutamate + NAD+ | cytosol | 1.4.1.13 | 887298.3.1598_1.peg or 887298.3.1599_2.peg | -
Glutamate Decarboxylase | L-glutamate + H+ -> 4-Aminobutanoate + CO2 | cytosol | 4.1.1.15 | speA [WP_002776646.1] or CCO67_RS07975 | -
1-pyrroline-5-carboxylate dehydrogenase | 1-Pyrroline-5-carboxylate + 2 H2O + NAD+ -> L-glutamate + H+ + NADH | cytosol | 1.5.1.12 | CCO67_RS05765 | -
1-pyrroline-5-carboxylate dehydrogenase | L-Glutamate 5-semialdehyde + H2O + NAD+ -> L-glutamate + 2 H+ + NADH | cytosol | 1.5.1.12 | CCO67_RS05765 | -

Genes: CCO67_RS04015, WP_002800023.1, 887298.3.94_18.peg, speA, CCO67_RS07975, CCO67_RS05855, CCO67_RS01155, CCO67_RS01150, 887298.3.1054.peg, 887298.3.1598_1.peg, 887298.3.1599_2.peg, CCO67_RS05765